Bacterial secretion system - Fusobacterium vincentii 3_1_27
KEGG pathway fnt03070
Organism: Fusobacterium vincentii 3_1_27 (Prokaryotes > Bacteria > Fusobacteriota > Fusobacterium)
Projected from a reference pathway through KEGG orthologs, so not all of it need apply to this organism.
Only part of this genome's gene assignments is listed here.
Class: Environmental Information Processing > Membrane transport

Gram-negative bacteria secrete a wide range of proteins whose functions include biogenesis of organelles, such as pilli and flagella, nutrient acquisition, virulence, and efflux of drugs and other toxins. Six distinct secretion systems have been shown to mediate protein export through the inner and outer membranes of Gram-negative bacteria. These pathways are highly conserved throughout the Gram-negative bacterial species. In Gram-positive bacteria, secreted proteins are commonly translocated across the single membrane by the Sec pathway or the two-arginine (Tat) pathway.

Genes:
* HMPREF0405_01569: hypothetical protein [K02454; EC 7.4.2.8]
* HMPREF0405_00083: protein translocase subunit secA [K03070; EC 7.4.2.8]
* HMPREF0405_01936: signal recognition particle protein [K03106; EC 3.6.5.4]
* HMPREF0405_01292: hypothetical protein [K03205; EC 7.4.2.8]
